Selenocompound metabolism - Helicobacter pylori 2017
KEGG pathway hpq00450
Organism: Helicobacter pylori 2017 (Prokaryotes > Bacteria > Campylobacterota > Helicobacter)
Derived from the reference map by orthology, which does not show that the pathway is active here.
Only part of this genome's gene assignments is listed here.
Class: Metabolism > Metabolism of other amino acids

Reactions:
* L-Seryl-tRNA(Sec) + Selenophosphoric acid => L-Selenocysteinyl-tRNA(Sec). L-Seryl-tRNA(Sec) + Selenophosphoric acid <=> L-Selenocysteinyl-tRNA(Sec) + Orthophosphate (R08219, EC 2.9.1.1). Catalysed by L-seryl-tRNA(Ser) seleniumtransferase: selA (hp2017_1448).
* L-Selenocystathionine => Selenohomocysteine. L-Selenocystathionine + H2O <=> Selenohomocysteine + Ammonia + Pyruvate (R04941, EC 4.4.1.13). Catalysed by cysteine-S-conjugate beta-lyase: metB (hp2017_0112).
* L-Selenomethionine => Selenomethionyl-tRNA(Met). ATP + L-Selenomethionine + tRNA(Met) <=> AMP + Diphosphate + Selenomethionyl-tRNA(Met) (R04773, EC 6.1.1.10). Catalysed by methionyl-tRNA synthetase: metG2b (hp2017_09902).
* Selenite => Hydrogen selenide. Hydrogen selenide + 3 NADP+ + 3 H2O <=> Selenite + 3 NADPH + 5 H+ (R03596, EC 1.8.1.9). Catalysed by thioredoxin reductase (NADPH): trxB1 (hp2017_0808), trxB2 (hp2017_1118).
* Methylselenic acid => Methaneselenol. 2 NADPH + 2 H+ + Methylselenic acid <=> 2 NADP+ + 2 H2O + Methaneselenol (R09372, EC 1.8.1.9). Catalysed by thioredoxin reductase (NADPH): trxB1, trxB2.
